Ether lipid metabolism in Leptospira interrogans serogroup Icterohaemorrhagiae serovar copenhageni (strain Fiocruz L1-130)
Subsystem of Path2Models BMID000000140361, a genome-scale metabolic model of Leptospira interrogans serogroup Icterohaemorrhagiae serovar copenhageni (strain Fiocruz L1-130). It holds 1 reaction and 1 gene.
The model assigns no subsystems; reactions are grouped by the KEGG pathway of their KEGG reaction, so a group may be only a fragment of its pathway. Arrows are two-way because the pipeline did not curate directions.

reaction | equation | compartment | EC | gene rule | PMID
1-Acyl-glycerone-3-phosphate:long-chain-alcohol O-3-phospho-2-oxopropanyltransferase | 1-acylglycerone 3-phosphate + fatty alcohol ⇌ Long-chain acid anion + O-alkylglycerone phosphate | intracellular | 2.5.1.26 | LIC_RS08545 [LIC11674] | -